One subsystem of OVCAR_4_Zielinski_2017_core (PhysiCelldFBA/dfba_sbml_models), a genome-scale metabolic model of Homo sapiens: 4 reactions and 4 genes.
The model file names no subsystems; reactions are grouped by the subsystem or pathway that their identifiers have in BiGG, VMH, KEGG or MetaCyc, so a group may be only a fragment of its pathway.

reaction | equation | compartment | EC | gene rule | PMID
argininosuccinate synthase | L-Aspartate + ATP + L-Citrulline -> AMP + N(omega)-(L-Arginino)succinate + H+ + Diphosphate | cytosol | 6.3.4.5 | ASS1 or ASS1 | -
argininosuccinate lyase | N(omega)-(L-Arginino)succinate <-> L-Arginine + Fumarate | cytosol | 4.3.2.1 | ASL | -
carbamoyl-phosphate synthase (glutamine-hydrolysing) | 2 ATP + L-Glutamine + H2O + Bicarbonate -> 2 ADP + Carbamoyl phosphate + L-Glutamate + 2 H+ + Phosphate | cytosol | 6.3.5.5 | CAD | -
pyrroline-5-carboxylate reductase (m) | 1-Pyrroline-5-carboxylate + 2 H+ + Nicotinamide adenine dinucleotide phosphate - reduced <-> Nicotinamide adenine dinucleotide phosphate + L-Proline | mitochondrion | 1.5.1.2 | PYCR1 or PYCR1 | -

Genes: ASL, ASS1, CAD, PYCR1

Subsystem: Arginine and proline metabolism